2702.424 (emmamglass/bacterialvaginosis_interactions): Glycine, serine and threonine metabolism
Organism: Gardnerella vaginalis
11 reactions and 11 genes.
The model file names no subsystems; reactions are grouped by the subsystem or pathway that their identifiers have in BiGG, VMH, KEGG or MetaCyc, so a group may be only a fragment of its pathway.
Identifiers like gva:HMPREF0424_1231 are KEGG genes, often of other species, which seem to stand in for this genome's matching genes.

reaction | equation | compartment | EC | gene rule | PMID
Homoserine Dehydrogenase | L-Homoserine + NAD <=> L-Aspartate4-semialdehyde + NADH + H+ | cytosol | 1.1.1.3 | gva:HMPREF0424_1231 | -
Homoserine Dehydrogenase | NADP + L-Homoserine <=> NADPH + H+ + L-Aspartate4-semialdehyde | cytosol | 1.1.1.3 | gva:HMPREF0424_1231 | -
Aspartate-Semialdehyde Dehydrogenase | NADPH + H+ + 4-Phospho-L-aspartate <=> NADP + Phosphate + L-Aspartate4-semialdehyde | cytosol | 1.2.1.11 | gva:HMPREF0424_0130 or kci:CKCE_0405 | -
Aspartate Kinase | ATP + L-Aspartate <=> 4-Phospho-L-aspartate + ADP | cytosol | 2.7.2.4 | gvg:HMPREF0421_20042 or blo:BL0493 | -
L-O-Phosphoserine phosphohydrolase | phosphoserine + H2O => Phosphate + L-Serine | cytosol | 3.1.3.3 | gva:HMPREF0424_0898 | -
L-Serine Ammonia-Lyase | L-Serine => NH3 + Pyruvate | cytosol | 4.2.1.13, 4.3.1.17, 4.3.1.19 | gva:HMPREF0424_0569 | -
5,10-Methylenetetrahydrofolate:glycine hydroxymethyltransferase | L-Serine + Tetrahydrofolate <=> Glycine + H2O + 5-10-Methylenetetrahydrofolate | cytosol | 2.1.2.1 | emt:CPZ25_004365 | -
L-Serine Hydro-Lyase [Adding 1-C-(Indol-3-Yl)Glycerol 3-Phosphate; L-Tryptophan And Glyceraldehyde-3-Phosphate-Forming] | Indoleglycerol phosphate + L-Serine <=> H2O + L-Tryptophan + Glyceraldehyde3-phosphate | cytosol | 4.2.1.20 | - | -
Creatine amidinohydrolase | Creatine + H2O => Urea + Sarcosine | cytosol | 3.5.3.3 | bph:Bphy_6284 | -
ATP:L-homoserine O-phosphotransferase | ATP + L-Homoserine => ADP + H+ + O-Phospho-L-homoserine | cytosol | 2.7.1.39 | gva:HMPREF0424_1230 | -
O-Phospho-L-homoserine phospho-lyase (adding water) | O-Phospho-L-homoserine + H2O => L-Threonine + Phosphate | cytosol | 4.2.3.1, 4.2.99.2 | gva:HMPREF0424_1019 | -